A KEGG organism pathway
Organism: Alteromonas macleodii Black Sea 11 (Prokaryotes > Bacteria > other Gammaproteobacteria > Alteromonas) (part 2 of 2)
The steps and any description are KEGG's general ones. This genome's genes are matched to them by orthology.

## Reaction sequence 13
1) Octanoyl-[acp] => [Lipoyl-carrier protein E2]-N6-octanoyl-L-lysine. Octanoyl-[acp] + Lipoyl-carrier protein E2 <=> [Lipoyl-carrier protein E2]-N6-octanoyl-L-lysine + Acyl-carrier protein (R12427, EC 2.3.1.181). Catalysed by lipoyl(octanoyl) transferase: AMBLS11_08440.
2) [Lipoyl-carrier protein E2]-N6-octanoyl-L-lysine => Enzyme N6-(dihydrolipoyl)lysine. [Lipoyl-carrier protein E2]-N6-octanoyl-L-lysine + [Fe-S] cluster scaffold protein carrying a [4Fe-4S]2+ cluster + 2 S-Adenosyl-L-methionine + 2 Reduced [2Fe-2S] ferredoxin + 8 H+ <=> Enzyme N6-(dihydrolipoyl)lysine + [Fe-S] cluster scaffold protein + 2 Hydrogen sulfide + 4 Fe2+ + 2 L-Methionine + 2 5'-Deoxyadenosine + 2 Oxidized [2Fe-2S] ferredoxin (R12423, EC 2.8.1.8). Catalysed by lipoyl synthase: AMBLS11_08435.
3) From the substrate of step 1: Octanoyl-[acp] => [Glycine cleavage system H]-N6-octanoyl-L-lysine. Octanoyl-[acp] + Glycine cleavage system H <=> [Glycine cleavage system H]-N6-octanoyl-L-lysine + Acyl-carrier protein (R12428, EC 2.3.1.181). Catalysed by lipoyl(octanoyl) transferase: AMBLS11_08440.
4) [Glycine cleavage system H]-N6-octanoyl-L-lysine => Dihydrolipoylprotein. [Glycine cleavage system H]-N6-octanoyl-L-lysine + [Fe-S] cluster scaffold protein carrying a [4Fe-4S]2+ cluster + 2 S-Adenosyl-L-methionine + 2 Reduced [2Fe-2S] ferredoxin + 8 H+ <=> Dihydrolipoylprotein + [Fe-S] cluster scaffold protein + 2 Hydrogen sulfide + 4 Fe2+ + 2 L-Methionine + 2 5'-Deoxyadenosine + 2 Oxidized [2Fe-2S] ferredoxin (R12424, EC 2.8.1.8). Catalysed by lipoyl synthase: AMBLS11_08435.

## Reaction sequence 14
1) L-Glutamate => gamma-L-Glutamyl-L-cysteine. ATP + L-Glutamate + L-Cysteine <=> ADP + Orthophosphate + gamma-L-Glutamyl-L-cysteine (R00894, EC 6.3.2.2). Catalysed by glutamate---cysteine ligase: AMBLS11_05555.
2) gamma-L-Glutamyl-L-cysteine => Glutathione. ATP + gamma-L-Glutamyl-L-cysteine + Glycine <=> ADP + Orthophosphate + Glutathione (R00497, EC 6.3.2.3). Catalysed by glutathione synthase: AMBLS11_14190.

## Reaction sequence 15 (genes listed for only part of it)
1) Malonyl-[acyl-carrier protein] => Malonyl-[acp] methyl ester. S-Adenosyl-L-methionine + Malonyl-[acyl-carrier protein] <=> S-Adenosyl-L-homocysteine + Malonyl-[acp] methyl ester (R09543, EC 2.1.1.197). Catalysed by malonyl-CoA O-methyltransferase: AMBLS11_06345.
2) Malonyl-[acp] methyl ester => 3-Ketoglutaryl-[acp] methyl ester. Malonyl-[acp] methyl ester + Malonyl-[acyl-carrier protein] <=> 3-Ketoglutaryl-[acp] methyl ester + CO2 + Acyl-carrier protein (R10115, EC 2.3.1.179, 2.3.1.41). Catalysed by 3-oxoacyl-[acyl-carrier-protein] synthase I: AMBLS11_11525; 3-oxoacyl-[acyl-carrier-protein] synthase II: AMBLS11_07905.
3) 3-Ketoglutaryl-[acp] methyl ester => 3-Hydroxyglutaryl-[acp] methyl ester. 3-Ketoglutaryl-[acp] methyl ester + NADPH + H+ <=> 3-Hydroxyglutaryl-[acp] methyl ester + NADP+ (R10116, EC 1.1.1.100). Catalysed by 3-oxoacyl-[acyl-carrier protein] reductase: AMBLS11_05675, AMBLS11_07895.
4) 3-Hydroxyglutaryl-[acp] methyl ester => Enoylglutaryl-[acp] methyl ester. 3-Hydroxyglutaryl-[acp] methyl ester <=> Enoylglutaryl-[acp] methyl ester + H2O (R10117, EC 4.2.1.59). Catalysed by 3-hydroxyacyl-[acyl-carrier-protein] dehydratase: fabZ (AMBLS11_04605).
5) Enoylglutaryl-[acp] methyl ester => Glutaryl-[acp] methyl ester. Reaction R10118. No gene is listed for this step.
6) Glutaryl-[acp] methyl ester => 3-Ketopimeloyl-[acp] methyl ester. Glutaryl-[acp] methyl ester + Malonyl-[acyl-carrier protein] <=> 3-Ketopimeloyl-[acp] methyl ester + CO2 + Acyl-carrier protein (R10119, EC 2.3.1.179, 2.3.1.41). Catalysed by 3-oxoacyl-[acyl-carrier-protein] synthase I: AMBLS11_11525; 3-oxoacyl-[acyl-carrier-protein] synthase II: AMBLS11_07905.
7) 3-Ketopimeloyl-[acp] methyl ester => 3-Hydroxypimeloyl-[acp] methyl ester. 3-Ketopimeloyl-[acp] methyl ester + NADPH + H+ <=> 3-Hydroxypimeloyl-[acp] methyl ester + NADP+ (R10120, EC 1.1.1.100). Catalysed by 3-oxoacyl-[acyl-carrier protein] reductase: AMBLS11_05675, AMBLS11_07895.
8) 3-Hydroxypimeloyl-[acp] methyl ester => Enoylpimeloyl-[acp] methyl ester. 3-Hydroxypimeloyl-[acp] methyl ester <=> Enoylpimeloyl-[acp] methyl ester + H2O (R10121, EC 4.2.1.59). Catalysed by 3-hydroxyacyl-[acyl-carrier-protein] dehydratase: fabZ.
9) Enoylpimeloyl-[acp] methyl ester => Pimeloyl-[acyl-carrier protein] methyl ester. Reaction R10122. No gene is listed for this step.
10) Pimeloyl-[acyl-carrier protein] methyl ester => Pimeloyl-[acyl-carrier protein]. Pimeloyl-[acyl-carrier protein] methyl ester + H2O <=> Pimeloyl-[acyl-carrier protein] + Methanol (R09725, EC 3.1.1.85). Catalysed by pimeloyl-[acyl-carrier protein] methyl ester esterase: AMBLS11_18540.

## Reaction sequence 16 (genes listed for only part of it)
1) Sulfur-carrier protein => Adenylyl-[sulfur-carrier protein]. Sulfur-carrier protein + ATP <=> Adenylyl-[sulfur-carrier protein] + Diphosphate (R07459, EC 2.7.7.73). Catalysed by sulfur carrier protein ThiS adenylyltransferase: AMBLS11_00485.
2) Adenylyl-[sulfur-carrier protein] => Thiocarboxy-[sulfur-carrier protein]. Reaction R07461. No gene is listed for this step.
3) New starting compound: L-Tyrosine => Iminoglycine. L-Tyrosine + S-Adenosyl-L-methionine + Reduced acceptor <=> Iminoglycine + 4-Cresol + 5'-Deoxyadenosine + L-Methionine + Acceptor (R10246, EC 4.1.99.19). Catalysed by 2-iminoacetate synthase: thiH (AMBLS11_00470).
4) 1-Deoxy-D-xylulose 5-phosphate + Iminoglycine + Thiocarboxy-[sulfur-carrier protein] => 2-[(2R,5Z)-2-Carboxy-4-methylthiazol-5(2H)-ylidene]ethyl phosphate. 1-Deoxy-D-xylulose 5-phosphate + Iminoglycine + Thiocarboxy-[sulfur-carrier protein] <=> 2-[(2R,5Z)-2-Carboxy-4-methylthiazol-5(2H)-ylidene]ethyl phosphate + Sulfur-carrier protein + 2 H2O (R10247, EC 2.8.1.10). Catalysed by thiazole synthase: thiG (AMBLS11_00475).
5) 2-[(2R,5Z)-2-Carboxy-4-methylthiazol-5(2H)-ylidene]ethyl phosphate => 2-(2-Carboxy-4-methylthiazol-5-yl)ethyl phosphate. Reaction R09977. No gene is listed for this step.
6) New starting compound: Aminoimidazole ribotide => 4-Amino-2-methyl-5-(phosphooxymethyl)pyrimidine. Aminoimidazole ribotide + S-Adenosyl-L-methionine <=> 4-Amino-2-methyl-5-(phosphooxymethyl)pyrimidine + 5'-Deoxyadenosine + L-Methionine + Formate + CO (R03472, EC 4.1.99.17). Catalysed by phosphomethylpyrimidine synthase: AMBLS11_00495.
7) 4-Amino-2-methyl-5-(phosphooxymethyl)pyrimidine => 4-Amino-5-hydroxymethyl-2-methylpyrimidine diphosphate. ATP + 4-Amino-2-methyl-5-(phosphooxymethyl)pyrimidine <=> ADP + 4-Amino-5-hydroxymethyl-2-methylpyrimidine diphosphate (R04509, EC 2.7.4.7). Catalysed by hydroxymethylpyrimidine kinase / phosphomethylpyrimidine kinase / thiamine-phosphate diphosphorylase: AMBLS11_00490.
8) 4-Amino-5-hydroxymethyl-2-methylpyrimidine diphosphate + 2-(2-Carboxy-4-methylthiazol-5-yl)ethyl phosphate => Thiamin monophosphate. 4-Amino-5-hydroxymethyl-2-methylpyrimidine diphosphate + 2-(2-Carboxy-4-methylthiazol-5-yl)ethyl phosphate <=> Thiamin monophosphate + Diphosphate + CO2 (R10712, EC 2.5.1.3). Catalysed by hydroxymethylpyrimidine kinase / phosphomethylpyrimidine kinase / thiamine-phosphate diphosphorylase: AMBLS11_00490.
9) Thiamin monophosphate => Thiamin diphosphate. ATP + Thiamin monophosphate <=> ADP + Thiamin diphosphate (R00617, EC 2.7.4.16). Catalysed by thiamine-monophosphate kinase: AMBLS11_12170.

## Reaction sequence 17
1) L-Glutamine => Carbamoyl phosphate. 2 ATP + L-Glutamine + HCO3- + H2O <=> 2 ADP + Orthophosphate + L-Glutamate + Carbamoyl phosphate (R00575, EC 6.3.5.5). Catalysed by carbamoyl-phosphate synthase large subunit: AMBLS11_04900, carB (AMBLS11_06710); carbamoyl-phosphate synthase small subunit: AMBLS11_06705.
2) Carbamoyl phosphate => N-Carbamoyl-L-aspartate. Carbamoyl phosphate + L-Aspartate <=> Orthophosphate + N-Carbamoyl-L-aspartate (R01397, EC 2.1.3.2). Catalysed by aspartate carbamoyltransferase catalytic subunit: AMBLS11_01895.
3) N-Carbamoyl-L-aspartate => (S)-Dihydroorotate. (S)-Dihydroorotate + H2O <=> N-Carbamoyl-L-aspartate (R01993, EC 3.5.2.3). Catalysed by dihydroorotase: AMBLS11_17100.
4) (S)-Dihydroorotate => Orotate. (S)-Dihydroorotate + Quinone <=> Orotate + Hydroquinone (R01868, EC 1.3.5.2). Catalysed by dihydroorotate dehydrogenase: AMBLS11_09385.
5) Orotate + 5-Phospho-alpha-D-ribose 1-diphosphate => Orotidine 5'-phosphate. Orotidine 5'-phosphate + Diphosphate <=> Orotate + 5-Phospho-alpha-D-ribose 1-diphosphate (R01870, EC 2.4.2.10). Catalysed by orotate phosphoribosyltransferase: pyrE (AMBLS11_18825).
6) Orotidine 5'-phosphate => UMP. Orotidine 5'-phosphate <=> UMP + CO2 (R00965, EC 4.1.1.23). Catalysed by orotidine-5'-phosphate decarboxylase: AMBLS11_09850.

## Reaction sequence 18 (genes listed for only part of it)
1) L-Tryptophan => L-Formylkynurenine. L-Tryptophan + Oxygen <=> L-Formylkynurenine (R00678, EC 1.13.11.11). Catalysed by tryptophan 2,3-dioxygenase: AMBLS11_05280.
2) L-Formylkynurenine => L-Kynurenine. Reaction R01959. No gene is listed for this step.
3) L-Kynurenine => 3-Hydroxy-L-kynurenine. Reaction R01960. No gene is listed for this step.
4) 3-Hydroxy-L-kynurenine => 3-Hydroxyanthranilate. 3-Hydroxy-L-kynurenine + H2O <=> 3-Hydroxyanthranilate + L-Alanine (R02668, EC 3.7.1.3). Catalysed by kynureninase: AMBLS11_07670.
5) 3-Hydroxyanthranilate => 2-Amino-3-carboxymuconate semialdehyde. Reaction R02665. No gene is listed for this step.
6) 2-Amino-3-carboxymuconate semialdehyde => Quinolinate. Quinolinate + H2O <=> 2-Amino-3-carboxymuconate semialdehyde (R04293). Non-enzymatic.
7) Quinolinate => Nicotinate D-ribonucleotide. Reaction R03348 (AMBLS11_13955), as in step 3 of reaction sequence 8.
8) Nicotinate D-ribonucleotide => Deamino-NAD+. Reaction R03005 (nadD), as in step 4 of reaction sequence 8.
9) Deamino-NAD+ => NAD+. Reaction R00189 (nadE), as in step 5 of reaction sequence 8.

## Reaction sequence 19 (genes listed for only part of it)
1) L-Valine <=> 3-Methyl-2-oxobutanoic acid. L-Valine + 2-Oxoglutarate <=> 3-Methyl-2-oxobutanoic acid + L-Glutamate (R01214, EC 2.6.1.42). Catalysed by branched-chain amino acid aminotransferase: AMBLS11_01690.
2) 3-Methyl-2-oxobutanoic acid => 2-Dehydropantoate. 5,10-Methylenetetrahydrofolate + 3-Methyl-2-oxobutanoic acid + H2O <=> Tetrahydrofolate + 2-Dehydropantoate (R01226, EC 2.1.2.11). Catalysed by 3-methyl-2-oxobutanoate hydroxymethyltransferase: panB (AMBLS11_16840).
3) 2-Dehydropantoate => (R)-Pantoate. (R)-Pantoate + NADP+ <=> 2-Dehydropantoate + NADPH + H+ (R02472, EC 1.1.1.169). Catalysed by 2-dehydropantoate 2-reductase: AMBLS11_05535, AMBLS11_06185.
4) New starting compound: L-Aspartate => beta-Alanine. Reaction R00489. No gene is listed for this step.
5) (R)-Pantoate + beta-Alanine => Pantothenate. ATP + (R)-Pantoate + beta-Alanine <=> AMP + Diphosphate + Pantothenate (R02473, EC 6.3.2.1). Catalysed by pantoate--beta-alanine ligase: AMBLS11_16845.

## Reaction sequence 20 (genes listed for only part of it)
1) Tetrahydrofolate => 5,10-Methylenetetrahydrofolate. 5,10-Methylenetetrahydrofolate + Glycine + H2O <=> Tetrahydrofolate + L-Serine (R00945, EC 2.1.2.1). Catalysed by glycine hydroxymethyltransferase: glyA (AMBLS11_02495), glyA (AMBLS11_12205).
2) 5,10-Methylenetetrahydrofolate <=> 5,10-Methenyltetrahydrofolate. 5,10-Methylenetetrahydrofolate + NADP+ <=> 5,10-Methenyltetrahydrofolate + NADPH (R01220, EC 1.5.1.5). Catalysed by methylenetetrahydrofolate dehydrogenase (NADP+) / methenyltetrahydrofolate cyclohydrolase: AMBLS11_12750.
3) 5,10-Methenyltetrahydrofolate <=> 10-Formyltetrahydrofolate. 5,10-Methenyltetrahydrofolate + H2O <=> 10-Formyltetrahydrofolate + H+ (R01655, EC 3.5.4.9). Catalysed by methylenetetrahydrofolate dehydrogenase (NADP+) / methenyltetrahydrofolate cyclohydrolase: AMBLS11_12750.
4) 10-Formyltetrahydrofolate => Tetrahydrofolate. Reaction R00943. No gene is listed for this step.

## Further reactions
  Demethylmenaquinol => Menaquinol. Demethylmenaquinol + S-Adenosyl-L-methionine <=> Menaquinol + S-Adenosyl-L-homocysteine (R09736, EC 2.1.1.163). Catalysed by demethylmenaquinone methyltransferase / 2-methoxy-6-polyprenyl-1,4-benzoquinol methylase: AMBLS11_16575.
  Cob(II)yrinate a,c diamide => Adenosyl cobyrinate a,c diamide. 2 ATP + 2 Cob(II)yrinate a,c diamide + [Reduced NADPH---hemoprotein reductase] <=> 2 Triphosphate + 2 Adenosyl cobyrinate a,c diamide + [Oxidized NADPH---hemoprotein reductase] (R12184, EC 2.5.1.17). Catalysed by cob(I)alamin adenosyltransferase: AMBLS11_07525.
  Adenosyl cobyrinate hexaamide => Adenosyl cobinamide. ATP + Adenosyl cobyrinate hexaamide + (R)-1-Aminopropan-2-ol <=> ADP + Orthophosphate + Adenosyl cobinamide (R07302, EC 6.3.1.10). Catalysed by adenosylcobinamide-phosphate synthase: AMBLS11_14640.
  Adenosyl cobyrinate hexaamide => Adenosyl cobinamide phosphate. Adenosyl cobyrinate hexaamide + D-1-Aminopropan-2-ol O-phosphate + ATP <=> Adenosyl cobinamide phosphate + ADP + Orthophosphate (R06529, EC 6.3.1.10). Catalysed by adenosylcobinamide-phosphate synthase: AMBLS11_14640.
  Coproporphyrin III => Fe-coproporphyrin III. Fe-coproporphyrin III + 2 H+ <=> Coproporphyrin III + Fe2+ (R11329, EC 4.99.1.9). Catalysed by protoporphyrin/coproporphyrin ferrochelatase: AMBLS11_17260.
  D-Glucose 1-phosphate => UDP-glucose. UTP + D-Glucose 1-phosphate <=> Diphosphate + UDP-glucose (R00289, EC 2.7.7.9). Catalysed by UTP--glucose-1-phosphate uridylyltransferase: AMBLS11_04445.
  UDP-glucose => UDP-glucuronate. UDP-glucose + H2O + 2 NAD+ <=> UDP-glucuronate + 2 NADH + 2 H+ (R00286, EC 1.1.1.22). Catalysed by UDPglucose 6-dehydrogenase: AMBLS11_16230.
  Thiamin monophosphate => Thiamine. Thiamin monophosphate + H2O <=> Thiamine + Orthophosphate (R02135, EC 3.1.3.1). Catalysed by alkaline phosphatase: AMBLS11_13045.
  3-Aminopropanal => beta-Alanine. 3-Aminopropanal + NAD+ + H2O <=> beta-Alanine + NADH + H+ (R00904, EC 1.2.1.3). Catalysed by aldehyde dehydrogenase (NAD+): AMBLS11_02405.
  8-Amino-7-(carboxyamino)nonanoate => Dethiobiotin. 8-Amino-7-(carboxyamino)nonanoate + ATP <=> Dethiobiotin + ADP + Orthophosphate (R12934, EC 6.3.3.3). Catalysed by dethiobiotin synthetase: AMBLS11_06350.
  Chorismate => 4-Amino-4-deoxychorismate. Chorismate + L-Glutamine <=> 4-Amino-4-deoxychorismate + L-Glutamate (R01716, EC 2.6.1.85). Catalysed by para-aminobenzoate synthetase component II: AMBLS11_01965; para-aminobenzoate synthetase component I: AMBLS11_09250.
  4-Amino-4-deoxychorismate => 4-Aminobenzoate. 4-Amino-4-deoxychorismate <=> 4-Aminobenzoate + Pyruvate (R05553, EC 4.1.3.38). Catalysed by 4-amino-4-deoxychorismate lyase: AMBLS11_07910.
  Phylloquinone => Phylloquinol. Phylloquinone + NADH + H+ <=> Phylloquinol + NAD+ (R03816, EC 1.6.5.2). Catalysed by NAD(P)H dehydrogenase (quinone): AMBLS11_09990.
  Heme => Heme O. Heme + H2O + trans,trans-Farnesyl diphosphate <=> Heme O + Diphosphate (R07411, EC 2.5.1.141). Catalysed by heme o synthase: AMBLS11_17920, AMBLS11_18600.
  Heme O => Heme A. Heme O + H2O + 2 Acceptor <=> Heme A + 2 Reduced acceptor (R07412, EC 1.17.99.9). Catalysed by heme a synthase: AMBLS11_18605.
  GTP => 7,8-Dihydroneopterin 3'-triphosphate. GTP + H2O <=> 7,8-Dihydroneopterin 3'-triphosphate + Formate (R00424, EC 3.5.4.16). Catalysed by GTP cyclohydrolase IA: folE; GTP cyclohydrolase IB: AMBLS11_17600.
  4-Methyl-5-(2-phosphooxyethyl)thiazole + 4-Amino-5-hydroxymethyl-2-methylpyrimidine diphosphate => Thiamin monophosphate. 4-Amino-5-hydroxymethyl-2-methylpyrimidine diphosphate + 4-Methyl-5-(2-phosphooxyethyl)thiazole <=> Diphosphate + Thiamin monophosphate (R03223, EC 2.5.1.3). Catalysed by hydroxymethylpyrimidine kinase / phosphomethylpyrimidine kinase / thiamine-phosphate diphosphorylase: AMBLS11_00490.
  Menaquinone => Menaquinol. Menaquinone + H+ + NADH <=> Menaquinol + NAD+ (R02964, EC 1.6.5.2). Catalysed by NAD(P)H dehydrogenase (quinone): AMBLS11_09990.
  NAD+ => NADP+. ATP + NAD+ <=> ADP + NADP+ (R00104, EC 2.7.1.23). Catalysed by NAD+ kinase: AMBLS11_06610.
  Dihydrofolate <=> Folate. Dihydrofolate + NAD+ <=> Folate + NADH + H+ (R02235, EC 1.5.1.3). Catalysed by dihydrofolate reductase: AMBLS11_02630.
  Folate => Tetrahydrofolate. Tetrahydrofolate + 2 NAD+ <=> Folate + 2 NADH + 2 H+ (R00937, EC 1.5.1.3). Catalysed by dihydrofolate reductase: AMBLS11_02630.
  Tetrahydrofolate <=> THF-L-glutamate. ATP + Tetrahydrofolate + L-Glutamate <=> ADP + Orthophosphate + THF-L-glutamate (R00942, EC 6.3.2.17). Catalysed by dihydrofolate synthase / folylpolyglutamate synthase: AMBLS11_11475.
  Folate => Tetrahydrofolate. Tetrahydrofolate + 2 NADP+ <=> Folate + 2 NADPH + 2 H+ (R00940, EC 1.5.1.3). Catalysed by dihydrofolate reductase: AMBLS11_02630.
  Dihydrofolate <=> Folate. Dihydrofolate + NADP+ <=> Folate + NADPH + H+ (R02236, EC 1.5.1.3). Catalysed by dihydrofolate reductase: AMBLS11_02630.
  UDP-glucuronate <=> UDP-D-galacturonate (R01385, EC 5.1.3.6). Catalysed by UDP-glucuronate 4-epimerase: AMBLS11_13075.
  4-Amino-5-hydroxymethyl-2-methylpyrimidine => 4-Amino-2-methyl-5-(phosphooxymethyl)pyrimidine. ATP + 4-Amino-5-hydroxymethyl-2-methylpyrimidine <=> ADP + 4-Amino-2-methyl-5-(phosphooxymethyl)pyrimidine (R03471, EC 2.7.1.49). Catalysed by hydroxymethylpyrimidine kinase / phosphomethylpyrimidine kinase / thiamine-phosphate diphosphorylase: AMBLS11_00490.
  Enzyme N6-(dihydrolipoyl)lysine <=> Enzyme N6-(lipoyl)lysine. Enzyme N6-(dihydrolipoyl)lysine + NAD+ <=> Enzyme N6-(lipoyl)lysine + NADH + H+ (R07618, EC 1.8.1.4). Catalysed by dihydrolipoyl dehydrogenase: AMBLS11_13920.
  L-Methionine => S-Adenosyl-L-methionine. Orthophosphate + Diphosphate + S-Adenosyl-L-methionine <=> ATP + L-Methionine + H2O (R00177, EC 2.5.1.6). Catalysed by S-adenosylmethionine synthetase: AMBLS11_03765.
  Cob(I)alamin => Cobamide coenzyme. ATP + Cob(I)alamin <=> Triphosphate + Cobamide coenzyme (R01492, EC 2.5.1.17). Catalysed by cob(I)alamin adenosyltransferase: AMBLS11_07525.
  Biopterin => Tetrahydrobiopterin. Tetrahydrobiopterin + 2 NADP+ <=> Biopterin + 2 NADPH + 2 H+ (R01812, EC 1.5.1.33). Catalysed by pteridine reductase: AMBLS11_07300.
  3-(4-Hydroxyphenyl)pyruvate => Homogentisate. 3-(4-Hydroxyphenyl)pyruvate + Oxygen <=> Homogentisate + CO2 (R02521, EC 1.13.11.27). Catalysed by 4-hydroxyphenylpyruvate dioxygenase: AMBLS11_07070.
  L-Cysteine => [Enzyme]-S-sulfanylcysteine. [Enzyme]-cysteine + L-Cysteine <=> [Enzyme]-S-sulfanylcysteine + L-Alanine (R07460, EC 2.8.1.7). Catalysed by cysteine desulfurase: AMBLS11_12920.
  Biopterin => 7,8-Dihydrobiopterin. 7,8-Dihydrobiopterin + NADP+ <=> Biopterin + NADPH + H+ (R12644, EC 1.5.1.33). Catalysed by pteridine reductase: AMBLS11_07300.
  7,8-Dihydrobiopterin => Tetrahydrobiopterin. Tetrahydrobiopterin + NADP+ <=> 7,8-Dihydrobiopterin + NADPH + H+ (R11765, EC 1.5.1.3, 1.5.1.33). Catalysed by dihydrofolate reductase: AMBLS11_02630; pteridine reductase: AMBLS11_07300.
  THF-polyglutamate <=> THF-polyglutamate. ATP + THF-polyglutamate(n) + L-Glutamate <=> ADP + Orthophosphate + THF-polyglutamate(n+1) (R04241, EC 6.3.2.17). Catalysed by dihydrofolate synthase / folylpolyglutamate synthase: AMBLS11_11475.

Name of this pathway: Biosynthesis of cofactors - Alteromonas macleodii Black Sea 11
KEGG pathway amk01240

## Modules complete in this genome
  Riboflavin biosynthesis, plants and bacteria, GTP => riboflavin/FMN/FAD (M00125)
  Tetrahydrofolate biosynthesis, GTP => THF (M00126)
  Adenine ribonucleotide biosynthesis, IMP => ADP,ATP (M00049)
  Pyrimidine ribonucleotide biosynthesis, UMP => UDP/UTP,CDP/CTP (M00052)
  NAD biosynthesis, aspartate => quinolinate => NAD (M00115)
  Ubiquinone biosynthesis, prokaryotes, chorismate (+ polyprenyl-PP) => ubiquinol (M00117)
  Glutathione biosynthesis, glutamate => glutathione (M00118)
  Coenzyme A biosynthesis, pantothenate => CoA (M00120)
  Heme biosynthesis, plants and bacteria, glutamate => heme (M00121)
  Biotin biosynthesis, pimeloyl-ACP/CoA => biotin (M00123)
  Pyridoxal phosphate biosynthesis, erythrose-4P => pyridoxal-P (M00124)
  Siroheme biosynthesis, glutamyl-tRNA => siroheme (M00846)
  Lipoic acid biosynthesis, plants and bacteria, octanoyl-ACP => dihydrolipoyl-E2/H (M00881)
  Molybdenum cofactor biosynthesis, GTP => molybdenum cofactor (M00880)
